Alanine and aspartate metabolism in Helicobacter pylori Hp M5
Subsystem of AGORA2 Helicobacter pylori Hp M5, a genome-scale metabolic model of Helicobacter pylori Hp M5, version 2.01. It holds 10 reactions and 10 genes.
Reactions are grouped by the subsystem they have in other AGORA2 strains.

- L-alanine + H2O + NAD+ => H+ + NADH + Ammonium + Pyruvate in the cytoplasm. L-alanine dehydrogenase (EC 1.4.1.1), encoded by 992121.3.145.peg.
- L-alanine <=> D-alanine in the cytoplasm. Alanine Racemase (EC 5.1.1.1), encoded by 992121.3.1259.peg.
- 2 D-alanine + ATP => ADP + D-Alanyl-D-alanine + H+ + phosphate in the cytoplasm. D-alanine--D-alanine ligase (EC 6.3.2.4), no gene assigned.
- D-alanine + FAD + H2O => FADH2 + Ammonium + Pyruvate in the cytoplasm. D-Amino acid dehydrogenase (EC 1.4.99.1), encoded by AYS29_RS06080.
- N(omega)-(L-Arginino)succinate <=> L-arginine + Fumarate in the cytoplasm. Argininosuccinate Lyase (EC 4.3.2.1), encoded by 992121.3.696_25.peg.
- L-aspartate + ATP + Ammonium => ADP + L-asparagine + H+ + phosphate in the cytoplasm. L Aspartate ammonia ligase ADP forming, irreversible, encoded by WP_001197127.1.
- L-asparagine + H+ + Hydroxylamine <=> L-Aspartylhydroxamate + Ammonium in the cytoplasm. L-Asparagine:hydroxylamine gamma-aspartyltransferase, encoded by WP_000117353.1.
- L-asparagine + H2O => L-aspartate + Ammonium in the cytoplasm. L-Asparagine Amidohydrolase / Cyanoamino Acid Metabolism / Nitrogen Metabolism Ec:3.5.1.1 Ec:3.5.1.38, encoded by 992121.3.1034_15.peg.
- L-aspartate => Fumarate + Ammonium in the cytoplasm. L-aspartase (EC 4.3.1.1), encoded by WP_001217501.1 or AYS29_RS04650.
- 2-Oxoglutarate + L-aspartate <=> L-glutamate + Oxaloacetate in the cytoplasm. Aspartate Transaminase (EC 2.6.1.1), encoded by 992121.3.982.peg.